AGORA2 Staphylococcus epidermidis NIHLM057: Tyrosine metabolism
Organism: Staphylococcus epidermidis NIHLM057
7 reactions and 13 genes.

1. 3, 4-Dihydroxyphenylethyleneglycol:NAD+ Oxidoreductase (34DHOXPEGOX), EC 1.1.1.1
   3,4-Dihydroxymandelaldehyde + H+ + NADH <=> 3,4-Dihydroxyphenylethyleneglycol + NAD+  (cytosol)
   Genes: HMPREF9989_RS00600 or WP_002474903.1 or WP_002458223.1 or HMPREF9989_RS10650
   Rhea 31150; KEGG R04880; MetaNetX MNXR94833

2. 2-oxo-hept-3-ene-1,7-dioate hydratase (OHEDH), EC 4.2.1.-
   2-Oxohept-3-ene-1,7-dioate + H2O => 2,4-Dihydroxyhept-2-enedioate  (cytosol)
   Genes: HMPREF9989_RS08720
   MetaNetX MNXR83522

3. prephenate dehydrogenase (PPND), EC 1.3.1.12
   NAD+ + Prephenate => 3-(4-hydroxyphenyl)pyruvate + CO2 + NADH  (cytosol)
   Genes: 979205.3.2056_15.peg
   MetaNetX MNXR4402

4. 4-Hydroxyphenylpyruvate:oxygen oxidoreductase (decarboxylating) (34HPPORdc)
   2 3-(4-hydroxyphenyl)pyruvate + O2 => 2 4-hydroxyphenylacetate + 2 CO2  (cytosol)
   Genes: WP_002496336.1

5. Tyrosine Transaminase (TYRTA), EC 2.6.1.1, 2.6.1.5, 2.6.1.57, 2.6.1.9
   2-Oxoglutarate + L-tyrosine <=> 3-(4-hydroxyphenyl)pyruvate + L-glutamate  (cytosol)
   Genes: 979205.3.123_17.peg or 979205.3.2017_21.peg
   KEGG R00734; MetaNetX MNXR105000

6. PrephenateNADP+ oxidoreductase(decarboxylating) (PPND2), EC 1.3.1.13
   NADP+ + Prephenate => 3-(4-hydroxyphenyl)pyruvate + CO2 + NADPH  (cytosol)
   Genes: HMPREF9989_RS10415 or WP_002446379.1
   MetaNetX MNXR4403

7. ATP:[protein]-L-tyrosine O-phosphotransferase (receptor-type) (PTPT)
   ATP + H+ + Protein tyrosine <=> Protein Tyrosine Phosphate + ADP  (cytosol)
   Genes: WP_033862592.1 or WP_033862627.1

Genes: HMPREF9989_RS00600, WP_002474903.1, WP_002458223.1, HMPREF9989_RS10650, WP_002496336.1, HMPREF9989_RS08720, 979205.3.2056_15.peg, HMPREF9989_RS10415, WP_002446379.1, WP_033862592.1, WP_033862627.1, 979205.3.123_17.peg, 979205.3.2017_21.peg